Pyruvate metabolism in Staphylococcus aureus subsp aureus VRS1
Subsystem of AGORA2 Staphylococcus aureus subsp aureus VRS1, a genome-scale metabolic model of Staphylococcus aureus subsp aureus VRS1, version 2.01. It holds 22 reactions and 27 genes.

reaction | equation | compartment | EC | gene rule | PMID
aldehyde dehydrogenase (aminoacetaldehyde, nad[c]) | Aminoacetaldehyde + H2O + NAD+ <-> Glycine + 2 H+ + NADH | cytosol | 1.2.1.3 | MQA_RS14750 or MQA_RS15605 | -
acetoin dehydrogenase | (R)-Acetoin + NAD+ -> Diacetyl + H+ + NADH | cytosol | 1.1.1.5 | MQA_RS05985 | -
2-Oxogluterate synthase | CO2 + NADH + Succinyl-CoA -> 2-Oxoglutarate + CoA + NAD+ | cytosol | 1.2.4.2, 1.8.1.4, 2.3.1.61 | MQA_RS11975 or MQA_RS11970 | -
alcohol dehydrogenase (glycerol) | D-Glyceraldehyde + H+ + NADH <-> Glycerol + NAD+ | cytosol | 1.1.1.1 | MQA_RS08080 or MQA_RS06100 | -
Dihydroxyacetone phosphotransferase | glycerone + Phosphoenolpyruvate -> Dihydroxyacetone phosphate + Pyruvate | cytosol | 2.7.1.121 | MQA_RS08305 or MQA_RS08305 or MQA_RS08300 or MQA_RS08295 | -
D-Lactate Dehydrogenase | D-lactate + NAD+ <-> H+ + NADH + Pyruvate | cytosol | 1.1.1.28 | MQA_RS18985 or MQA_RS17750 or MQA_RS17570 | -
pyruvate formate lyase | CoA + Pyruvate -> Acetyl-CoA + Formate | cytosol | 2.3.1.54 | MQA_RS06475 or MQA_RS06480 | -
acetaldehyde dehydrogenase (acetylating) | Acetaldehyde + CoA + NAD+ <-> Acetyl-CoA + H+ + NADH | cytosol | 1.2.1.10 | MQA_RS06100 | -
Acetyl-CoA:carbon-dioxide ligase (ADP-forming) | Acetyl-CoA + Carboxybiotin-carboxyl-carrier protein -> Holocarboxylase (biotin covalent bound to Lys residue of apoC) + Malonyl-CoA | cytosol | 6.4.1.2 | MQA_RS13505 and MQA_RS13500 | -
phosphotransacetylase | Acetyl-CoA + phosphate <-> Acetyl phosphate + CoA | cytosol | 2.3.1.8 | MQA_RS13010 | -
acetate kinase | Acetate + ATP <-> Acetyl phosphate + ADP | cytosol | 2.7.2.1 | MQA_RS13555 | -
acylphosphatase (2) | Acetyl phosphate + H2O -> Acetate + H+ + phosphate | cytosol | 3.6.1.7 | MQA_RS11930 | -
pyruvate oxidase | H2O + Pyruvate + Ubiquinone-8 -> Acetate + CO2 + Ubiquinol-8 | cytosol | 1.2.2.2 | MQA_RS17650 or MQA_RS17650 | -
pyruvate decarboxylase | H+ + Pyruvate -> Acetaldehyde + CO2 | cytosol | 4.1.1.1 | MQA_RS06295 | -
Hydroxyacylglutathione Hydrolase | H2O + (R)-S-lactoylglutathionate(1-) -> Reduced glutathione + H+ + D-lactate | cytosol | 3.1.2.6 | MQA_RS12610 | -
D-Lactate dehydrogenase irreversible | 2 Ferricytochrome c + D-lactate -> 2 Ferrocytochrome C + 2 H+ + Pyruvate | cytosol | 1.1.2.4, 1.1.2.5 | MQA_RS17570 or MQA_RS17750 or MQA_RS18985 | -
D-lactate dehydrogenase | D-lactate + Ubiquinone-8 -> Pyruvate + Ubiquinol-8 | cytosol | 1.1.2.4 | MQA_RS17570 or MQA_RS18985 or MQA_RS17750 | -
Lactaldehyde Dehydrogenase | H2O + (S)-lactaldehyde + NAD+ -> 2 H+ + L-lactate + NADH | cytosol | 1.2.1.22 | MQA_RS06195 | -
L-Lactate dehydrogenase, irreversible | 2 Ferricytochrome c + L-lactate -> 2 Ferrocytochrome C + 2 H+ + Pyruvate | cytosol | - | MQA_RS17960 or MQA_RS06550 | -
L-Lactate dehydrogenase (ubiquinone) | L-lactate + Ubiquinone-8 -> Pyruvate + Ubiquinol-8 | cytosol | 1.1.2.3 | MQA_RS06550 or MQA_RS17960 | -
L-Lactate dehydrogenase (menaquinone) | L-lactate + Menaquinone 8 -> Menaquinol 8 + Pyruvate | cytosol | 1.1.2.3 | MQA_RS17960 or MQA_RS06550 | -
Malic Enzyme (NADP) | L-malate + NADP+ -> CO2 + NADPH + Pyruvate | cytosol | 1.1.1.40 | MQA_RS13510 | -